Secondary Metabolites: Shikimate Pathway (PW483865)

Organism: Escherichia coli O157:H7 str. Sakai
Category: Metabolic
Propagated by homology from PW000985

Summary:
The biosynthesis of shikimate starts with D-Erythrose-4-phosphate getting transformed into 3-deoxy-D-arabino-heptulosonate-7-phosphate through a phospho-2-dehydro-3-deoxyheptonate aldolase. This is followed by a 3-dehydroquinate synthase converting the 3-deoxy-D-arabino-heptulosonate-7-phosphate into a 3-dehydroquinate which in turn is conveted to 3-dehydroshikimate through a 3-dehydroquinate dehydratase. A this point 3-dehydroshikimate can be turned into Shikimic acid through 2 different reactions involving an NADPH driven Quinate/shikimate dehydrogenase or a NADPH driven shikimate dehydrogenase 2. Shikimate can also be transported through a shikimate:H+ symporter.